One subsystem of modelGb7_bin15 (Angione-Lab/XTREAM-WP2-metabolic-modelling), a genome-scale metabolic model of an organism or community that the file does not name: 4 reactions and 1 gene.
The model file names no subsystems; reactions are grouped by the subsystem or pathway that their identifiers have in BiGG, VMH, KEGG or MetaCyc, so a group may be only a fragment of its pathway.

- L-alanine-D-glutamate-meso-2,6-diaminoheptanedioate-D-alanine [periplasm] + ATP [cytosol] + H2O [cytosol] -> L-alanine-D-glutamate-meso-2,6-diaminoheptanedioate-D-alanine [cytosol] + ADP [cytosol] + H+ [cytosol] + Phosphate [cytosol]. Tetrapeptide (LalaDgluMdapDala) transport via ABC system (periplasm), no gene assigned. MetaNetX MNXR95050.
- L-alanine-D-glutamate-meso-2,6-diaminoheptanedioate-D-alanine + H2O -> L-alanine-D-glutamate-meso-2,6-diaminoheptanedioate + D-Alanine in the cytosol. Tetrapeptide L,D-carboxypeptidase, no gene assigned. MetaNetX MNXR95049.
- L-alanine-D-glutamate-meso-2,6-diaminoheptanedioate + ATP + UDP-N-acetylmuramate -> ADP + H+ + Phosphate + UDP-N-acetylmuramoyl-L-alanyl-D-gamma-glutamyl-meso-2,6-diaminopimelate in the cytosol. UDP-N-acetylmuramate:L-alanyl-gamma-D-glutamyl-meso-diaminopimelate ligase, no gene assigned. MetaNetX MNXR143440.
- L-alanine-L-glutamate + H2O -> L-Alanine + L-Glutamate in the cytosol. L-alanyl-gamma-L-glutamate peptidase (EC 3.4.13.18), encoded by NODE_32_length_67422_cov_112_027744. Rhea 29335, 29336; MetaNetX MNXR101011.

Subsystem: Murein Recycling